Sulfur cycle - Thiomicrorhabdus lithotrophica
KEGG pathway tlh01320
Organism: Thiomicrorhabdus lithotrophica (Prokaryotes > Bacteria > other Gammaproteobacteria > Thiomicrorhabdus)
Projected from a reference pathway through KEGG orthologs, so not all of it need apply to this organism.
Class: Pathway map

Sulfur is one of the six most common chemical elements CHNOPS that constitute living organisms. This map shows a biogeochemical cycle of sulfur compounds and how different microorganisms are responsible for chemical transformations under different environments including atmospheric, hydrospheric and lithospheric environments. Details of chemical reactions and responsible enzymes are shown in map00920 for Sulfur metabolism. Here chemical transformations are represented by KEGG modules, including sulfur reduction from elemental sulfur to hydrogen sulfide by sulfur-reducing bacteria and archaea, sulfide oxidation from hydrogen sulfide to elemental sulfur by sulfur-oxidizing phototrophs, sulfur oxidataion from thiosulfate to sulfate by sulfur-oxidizing chemotrophs, dissimilatory sulfate reduction by sulfate-reducing bacteria and archaea, and assimilatory sulfate reduction by both prokaryotes and eukaryotes excluding animals.

Reactions
  Sulfite => Hydrogen sulfide. Hydrogen sulfide + 3 NADP+ + 3 H2O <=> Sulfite + 3 NADPH + 3 H+ (R00858, EC 1.8.1.2). Catalysed by sulfite reductase (NADPH) flavoprotein alpha-component: NR989_10180.
  Thiosulfate => Sulfate. Thiosulfate + 5 H2O + 8 Ferricytochrome c <=> 2 Sulfate + 8 Ferrocytochrome c + 10 H+ (R10151). Catalysed by L-cysteine S-thiosulfotransferase: soxA (NR989_08290); L-cysteine S-thiosulfotransferase: soxX (NR989_08275); S-sulfosulfanyl-L-cysteine sulfohydrolase: NR989_07005; sulfane dehydrogenase subunit SoxC: soxC (NR989_00820); sulfur-oxidizing protein SoxY: soxY (NR989_05330), soxY (NR989_08280); sulfur-oxidizing protein SoxZ: soxZ (NR989_05325), soxZ (NR989_08285); S-disulfanyl-L-cysteine oxidoreductase SoxD: NR989_00825.
  Hydrogen sulfide => Sulfur. Hydrogen sulfide + 2 Ferricytochrome c <=> Sulfur + 2 Ferrocytochrome c + 2 H+ (R09499, EC 1.8.2.3). Catalysed by sulfide dehydrogenase [flavocytochrome c] flavoprotein chain: NR989_08085, NR989_09410, NR989_10265, NR989_10275; cytochrome subunit of sulfide dehydrogenase: NR989_08080, NR989_09405, NR989_10280.

Modules complete in this genome
  Sulfur oxidation, SOX system, thiosulfate => sulfate (M00595)
  Sulfide oxidation, sulfide => sulfur (M00985)
